One subsystem of KBase model GCF_000204565.1, a genome-scale metabolic model of Clostridium botulinum BKT015925: 41 reactions and 28 genes.
The model file names no subsystems; reactions are grouped by the subsystem or pathway that their identifiers have in BiGG, VMH, KEGG or MetaCyc, so a group may be only a fragment of its pathway.

1. inosine:phosphate alpha-D-ribosyltransferase, EC 2.4.2.1, 2.4.2.15
   Phosphate + Inosine <=> HYXN + Ribose 1-phosphate  (cytosol)
   Genes: CBC4_RS03410 and CBC4_RS08005

2. IMP:diphosphate phospho-D-ribosyltransferase, EC 2.4.2.8
   PRPP + HYXN => PPi + H+ + IMP  (cytosol)
   Genes: CBC4_RS05180 and CBC4_RS00890

3. IMP:L-aspartate ligase (GDP-forming), EC 6.3.4.4
   GTP + L-Aspartate + IMP => Phosphate + GDP + 2 H+ + Adenylosuccinate  (cytosol)
   Genes: CBC4_RS00185

4. N6-(1,2-dicarboxyethyl)AMP AMP-lyase (fumarate-forming), EC 4.3.2.2
   Adenylosuccinate <=> AMP + Fumarate  (cytosol)
   Genes: CBC4_RS07110

5. 1-(5'-Phosphoribosyl)-5-amino-4-(N-succinocarboxamide)-imidazole AMP-lyase, EC 4.3.2.2
   SAICAR <=> H+ + Fumarate + AICAR  (cytosol)
   Genes: CBC4_RS07110

6. 10-Formyltetrahydrofolate:5'-phosphoribosyl-5-amino-4-imidazolecarboxamide formyltransferase, EC 2.1.2.3
   10-Formyltetrahydrofolate + AICAR <=> Tetrahydrofolate + FAICAR  (cytosol)
   Genes: CBC4_RS08725

7. 10-Formyltetrahydrofolate:5'-phosphoribosylglycinamide formyltransferase, EC 2.1.2.2
   10-Formyltetrahydrofolate + GAR <=> H+ + Tetrahydrofolate + N-Formyl-GAR  (cytosol)
   Genes: CBC4_RS08730

8. 5'-Phosphoribosylformylglycinamide:L-glutamine amido-ligase (ADP-forming), EC 6.3.5.3
   H2O + ATP + L-Glutamine + N-Formyl-GAR => ADP + Phosphate + L-Glutamate + H+ + 5'-Phosphoribosylformylglycinamidine  (cytosol)
   Genes: CBC4_RS08720

9. 2-(Formamido)-N1-(5-phosphoribosyl)acetamidine cyclo-ligase (ADP-forming), EC 6.3.3.1
   ATP + 5'-Phosphoribosylformylglycinamidine <=> ADP + Phosphate + H+ + AIR  (cytosol)
   Genes: CBC4_RS08735

10. IMP 1,2-hydrolase (decyclizing), EC 2.1.2.3, 3.5.4.10
   H2O + IMP <=> FAICAR  (cytosol)
   Genes: CBC4_RS08725

11. IMP:NAD+ oxidoreductase, EC 1.1.1.205
   H2O + NAD + IMP <=> NADH + H+ + XMP  (cytosol)
   Genes: CBC4_RS11055

12. Xanthosine-5'-phosphate:ammonia ligase (AMP-forming), EC 6.3.4.1, 6.3.5.2
   ATP + NH3 + XMP => PPi + AMP + 3 H+ + GMP  (cytosol)

13. ATP:GMP phosphotransferase, EC 2.7.4.8
   ATP + H+ + GMP <=> ADP + GDP  (cytosol)
   Genes: CBC4_RS07505 and CBC4_RS13145

14. Deoxyinosine:orthophosphate ribosyltransferase, EC 2.4.2.1, 2.4.2.4
   Phosphate + Deoxyinosine <=> HYXN + deoxyribose-1-phosphate  (cytosol)
   Genes: CBC4_RS03410 and CBC4_RS08005

15. Deoxyadenosine:orthophosphate ribosyltransferase, EC 2.4.2.1
   Phosphate + Deoxyadenosine <=> Adenine + deoxyribose-1-phosphate  (cytosol)
   Genes: CBC4_RS03410 and CBC4_RS08005

16. AMP:diphosphate phospho-D-ribosyltransferase, EC 2.4.2.7, 2.4.2.8
   PRPP + Adenine => PPi + AMP + H+  (cytosol)
   Genes: CBC4_RS05360

17. Adenosine:phosphate alpha-D-ribosyltransferase, EC 2.4.2.1
   Phosphate + Adenosine <=> Adenine + Ribose 1-phosphate  (cytosol)
   Genes: CBC4_RS03410 and CBC4_RS08005

18. guanosine:phosphate alpha-D-ribosyltransferase, EC 2.4.2.1, 2.4.2.15
   Phosphate + Guanosine <=> Guanine + Ribose 1-phosphate  (cytosol)
   Genes: CBC4_RS03410 and CBC4_RS08005

19. GMP:diphosphate 5-phospho-alpha-D-ribosyltransferase, EC 2.4.2.22, 2.4.2.7, 2.4.2.8
   PRPP + Guanine => PPi + H+ + GMP  (cytosol)
   Genes: CBC4_RS05180 and CBC4_RS00890

20. Deoxyguanosine:orthophosphate ribosyltransferase, EC 2.4.2.1, 2.4.2.4
   Phosphate + Deoxyguanosine <=> Guanine + deoxyribose-1-phosphate  (cytosol)
   Genes: CBC4_RS03410 and CBC4_RS08005

21. Xanthosine:orthophosphate ribosyltransferase, EC 2.4.2.-, 2.4.2.1
   Phosphate + Xanthosine <=> XAN + Ribose 1-phosphate  (cytosol)
   Genes: CBC4_RS03410 and CBC4_RS08005

22. XMP:pyrophosphate phosphoribosyltransferase, EC 2.4.2.22, 2.4.2.8
   PRPP + XAN => PPi + H+ + XMP  (cytosol)
   Genes: (CBC4_RS05180 and CBC4_RS00890) or CBC4_RS10730

23. ATP:AMP phosphotransferase, EC 2.7.4.3
   ATP + AMP + H+ <=> 2 ADP  (cytosol)
   Genes: CBC4_RS01345

24. 1-(5-Phospho-D-ribosyl)-5-amino-4-imidazolecarboxylate carboxy-lyase, EC 4.1.1.21
   H+ + 5'-Phosphoribosyl-4-carboxy-5-aminoimidazole => CO2 + AIR  (cytosol)
   Genes: CBC4_RS08750 or CBC4_RS08750

25. 2'-Deoxyguanosine 5'-triphosphate:oxydized-thioredoxin 2'-oxidoreductase, EC 1.17.4.2
   GTP + trdrd => H2O + dGTP + trdox  (cytosol)
   Genes: CBC4_RS01040 and CBC4_RS13290

26. ATP:dGDP phosphotransferase, EC 2.7.4.6
   ATP + dGDP <=> ADP + dGTP  (cytosol)
   Genes: CBC4_RS09880

27. rxn04457
   5-Hydroxy-2-oxo-4-ureido-2,5-dihydro-1H-imidazole-5-carboxylate => CO2 + (R)-Allantoin  (cytosol)

28. 5-phosphoribosylamine:diphosphate phospho-alpha-D-ribosyltransferase (glutamate-amidating), EC 2.4.2.14
   H2O + L-Glutamine + PRPP => PPi + L-Glutamate + H+ + 5-Phosphoribosylamine  (cytosol)
   Genes: CBC4_RS08740

29. 5-Phospho-D-ribosylamine:glycine ligase (ADP-forming), EC 6.3.4.13
   ATP + Glycine + 5-Phosphoribosylamine => ADP + Phosphate + H+ + GAR  (cytosol)

30. ATP:GDP phosphotransferase, EC 2.7.4.6
   ATP + GDP <=> ADP + GTP  (cytosol)
   Genes: CBC4_RS09880

31. ATP:(d)GMP phosphotransferase, EC 2.7.4.12, 2.7.4.8
   ATP + H+ + dGMP <=> ADP + dGDP  (cytosol)
   Genes: CBC4_RS07505 and CBC4_RS13145

32. 1-(5-Phosphoribosyl)-5-amino-4-carboxyimidazole:L-aspartate ligase (ADP-forming), EC 6.3.2.6
   ATP + L-Aspartate + 5'-Phosphoribosyl-4-carboxy-5-aminoimidazole => ADP + Phosphate + H+ + SAICAR  (cytosol)
   Genes: CBC4_RS08745

33. ATP:IDP phosphotransferase, EC 2.7.4.6
   ATP + IDP <=> ADP + ITP  (cytosol)
   Genes: CBC4_RS09880

34. ADPribose ribophosphohydrolase, EC 3.6.1.-, 3.6.1.13, 3.6.1.21
   H2O + ADPribose => AMP + 2 H+ + ribose-5-phosphate  (cytosol)
   Genes: CBC4_RS06370 and CBC4_RS09885

35. ATP:GTP 3'-diphosphotransferase, EC 2.7.6.5
   ATP + GTP <=> AMP + 2 H+ + Guanosine 5'-triphosphate,3'-diphosphate  (cytosol)
   Genes: CBC4_RS05365 or CBC4_RS02725

36. ATP diphosphate-lyase (cyclizing; 3',5'-cyclic-AMP-forming), EC 4.6.1.1
   ATP => PPi + H+ + cAMP  (cytosol)
   Genes: CBC4_RS02760 or CBC4_RS02760

37. ATP:dAMP phosphotransferase, EC 2.7.4.11, 2.7.4.3
   ATP + H+ + dAMP <=> ADP + dADP  (cytosol)
   Genes: CBC4_RS01345

38. ATP:dADP phosphotransferase, EC 2.7.4.6
   ATP + dADP <=> ADP + dATP  (cytosol)
   Genes: CBC4_RS09880

39. 2',3'-Cyclic AMP 3'-nucleotidohydrolase, EC 3.1.4.16
   H2O + 2',3'-Cyclic AMP => H+ + 3'-AMP  (cytosol)
   Genes: CBC4_RS09730

40. 2',3'-Cyclic GMP 3'-nucleotidohydrolase, EC 3.1.4.16
   H2O + 2',3'-Cyclic GMP => H+ + Gp  (cytosol)
   Genes: CBC4_RS09730

41. 2'-Deoxyadenosine 5'-triphosphate:oxydized-thioredoxin 2'-oxidoreductase, EC 1.17.4.2
   ATP + trdrd => H2O + dATP + trdox  (cytosol)
   Genes: CBC4_RS01040 and CBC4_RS13290

Subsystem: Purine metabolism